Phenylalanine, tyrosine and tryptophan biosynthesis in Staphylococcus aureus (strain TW20 / 0582)
Subsystem of Path2Models BMID000000142625, a genome-scale metabolic model of Staphylococcus aureus (strain TW20 / 0582). It holds 29 reactions and 19 genes.
The model assigns no subsystems; reactions are grouped by the KEGG pathway of their KEGG reaction, so a group may be only a fragment of its pathway. Arrows are two-way because the pipeline did not curate directions.

1. L-serine hydro-lyase [adding 1-C-(indol-3-yl)glycerol 3-phosphate; L-tryptophan and glyceraldehyde-3-phosphate-forming], EC 4.2.1.20
   H2O + D-glyceraldehyde 3-phosphate + L-tryptophan zwitterion <=> L-serine + (1S,2R)-1-C-(indol-3-yl)glycerol 3-phosphate(2-)  (intracellular)
   Genes: SATW20_13720 or SATW20_13730
   KEGG R02722

2. (1S,2R)-1-C-(indol-3-yl)glycerol 3-phosphate D-glyceraldehyde-3-phosphate-lyase, EC 4.1.2.8, 4.2.1.20
   indole + D-glyceraldehyde 3-phosphate <=> (1S,2R)-1-C-(indol-3-yl)glycerol 3-phosphate(2-)  (intracellular)
   Genes: SATW20_13730
   KEGG R02340

3. 1-(2-Carboxyphenylamino)-1-deoxy-D-ribulose-5-phosphate carboxy-lyase(cyclizing), EC 4.1.1.48
   H(+) + 1-(2-carboxylatophenylamino)-1-deoxy-D-ribulose 5-phosphate(3-) <=> CO(2) + H2O + (1S,2R)-1-C-(indol-3-yl)glycerol 3-phosphate(2-)  (intracellular)
   Genes: SATW20_13700
   KEGG R03508

4. prephenate hydro-lyase (decarboxylating; phenylpyruvate-forming), EC 1.3.1.12, 4.2.1.51, 4.2.1.91
   H(+) + prephenate <=> CO(2) + H2O + keto-phenylpyruvate  (intracellular)
   Genes: SATW20_19100
   KEGG R01373

5. L-arogenate hydro-lyase (decarboxylating; L-phenylalanine-forming), EC 4.2.1.51, 4.2.1.91
   H(+) + L-arogenate(1-) <=> CO(2) + H2O + L-phenylalanine  (intracellular)
   Genes: SATW20_19100
   KEGG R00691

6. Prephenate:NAD+ oxidoreductase(decarboxylating), EC 1.3.1.12, 1.3.1.43, 1.3.1.52
   prephenate + NAD(+) <=> NADH(2-) + CO(2) + 3-(4-hydroxyphenyl)pyruvate  (intracellular)
   Genes: SATW20_13650
   KEGG R01728

7. L-tyrosine:2-oxoglutarate aminotransferase, EC 2.6.1.1, 2.6.1.5, 2.6.1.57, 2.6.1.9
   2-oxoglutarate + L-tyrosine zwitterion <=> 3-(4-hydroxyphenyl)pyruvate + L-glutamate  (intracellular)
   Genes: SATW20_07990 or SATW20_28140
   KEGG R00734

8. Prephenate:NADP+ oxidoreductase(decarboxylating), EC 1.3.1.13, 1.3.1.43
   CO(2) + 3-(4-hydroxyphenyl)pyruvate + NADPH <=> NADP(+) + prephenate  (intracellular)
   Genes: SATW20_13650
   KEGG R01730

9. Shikimate:NADP+ 3-oxidoreductase, EC 1.1.1.25, 1.1.1.282
   H(+) + NADPH + 3-Dehydroshikimate <=> NADP(+) + shikimate  (intracellular)
   Genes: SATW20_15920
   KEGG R02413

10. ATP:shikimate 3-phosphotransferase, EC 2.7.1.71
   H(+) + 3-phosphoshikimate + ADP <=> ATP + shikimate  (intracellular)
   Genes: SATW20_15340
   KEGG R02412

11. Shikimate:pyrroloquinoline-quinone 3-oxidoreductase, EC 1.1.5.8, 1.1.99.25
   3-Dehydroshikimate + pyrroloquinoline quinol(3-) <=> pyrroloquinoline quinone + shikimate  (intracellular)
   Genes: SATW20_15920
   KEGG R02415

12. shikimate:NAD+ 3-oxidoreductase, EC 1.1.1.-, 1.1.1.25, 1.1.1.282
   H(+) + NADH(2-) + 3-Dehydroshikimate <=> shikimate + NAD(+)  (intracellular)
   Genes: SATW20_15920
   KEGG R06847

13. L-phenylalanine:NAD+ oxidoreductase (deaminating), EC 1.4.1.20, 1.4.1.9
   H2O + NAD(+) + L-phenylalanine <=> H(+) + NADH(2-) + NH4(+) + keto-phenylpyruvate  (intracellular)
   Genes: SATW20_07990 or SATW20_28140
   KEGG R00688

14. chorismate pyruvate-lyase (amino-accepting; anthranilate-forming), EC 4.1.3.27
   H(+) + anthranilate + H2O + pyruvate <=> NH4(+) + chorismate(2-)  (intracellular)
   Genes: SATW20_13670 or SATW20_13680
   KEGG R00985

15. 5-O-(1-Carboxyvinyl)-3-phosphoshikimate phosphate-lyase (chorismate-forming), EC 4.2.3.5
   chorismate(2-) + phosphate <=> 5-O-(1-carboxylatovinyl)-3-phosphonatoshikimate  (intracellular)
   Genes: SATW20_14650
   KEGG R01714

16. Phosphoenolpyruvate:3-phosphoshikimate 5-O-(1-carboxyvinyl)-transferase, EC 2.5.1.19
   3-phosphoshikimate + phosphoenolpyruvate <=> 5-O-(1-carboxylatovinyl)-3-phosphonatoshikimate + phosphate  (intracellular)
   Genes: SATW20_14630
   KEGG R03460

17. Chorismate pyruvate-lyase (amino-accepting), EC 4.1.3.27
   H(+) + anthranilate + pyruvate + L-glutamate <=> chorismate(2-) + L-glutamine zwitterion  (intracellular)
   Genes: SATW20_13670 or SATW20_13680
   KEGG R00986

18. Chorismate pyruvatemutase, EC 5.4.99.5
   chorismate(2-) <=> prephenate  (intracellular)
   Genes: SATW20_16370 or SATW20_17270
   KEGG R01715

19. L-Phenylalanine:oxygen oxidoreductase (deaminating), EC 1.4.3.2
   H2O + dioxygen + L-phenylalanine <=> NH4(+) + keto-phenylpyruvate + hydrogen peroxide  (intracellular)
   Genes: SATW20_07990 or SATW20_28140
   KEGG R00689

20. L-Tyrosine:oxygen oxidoreductase (deaminating), EC 1.4.3.2
   H(+) + H2O + dioxygen + L-tyrosine zwitterion <=> H(+) + NH4(+) + 3-(4-hydroxyphenyl)pyruvate + hydrogen peroxide  (intracellular)
   Genes: SATW20_07990 or SATW20_28140
   KEGG R00729

21. L-tyrosine:pyruvate aminotransferase, EC 2.6.1.58
   pyruvate + L-tyrosine zwitterion <=> 3-(4-hydroxyphenyl)pyruvate + L-alanine zwitterion  (intracellular)
   Genes: SATW20_07990 or SATW20_28140
   KEGG R09254

22. L-phenylalanine:pyruvate aminotransferase, EC 2.6.1.58
   pyruvate + L-phenylalanine <=> keto-phenylpyruvate + L-alanine zwitterion  (intracellular)
   Genes: SATW20_07990 or SATW20_28140
   KEGG R00692

23. L-Phenylalanine:2-oxoglutarate aminotransferase, EC 2.6.1.1, 2.6.1.24, 2.6.1.42, 2.6.1.5, 2.6.1.57, 2.6.1.58, 2.6.1.60, 2.6.1.7, 2.6.1.9
   2-oxoglutarate + L-phenylalanine <=> keto-phenylpyruvate + L-glutamate  (intracellular)
   Genes: SATW20_07990 or SATW20_28140
   KEGG R00694

24. L-serine hydro-lyase (adding indole; L-tryptophan-forming), EC 4.2.1.122, 4.2.1.20
   H2O + L-tryptophan zwitterion <=> indole + L-serine  (intracellular)
   Genes: SATW20_13720 or SATW20_13730
   KEGG R00674

25. Phosphoenolpyruvate:D-erythrose-4-phosphate C-(1-carboxyvinyl)transferase (phosphate hydrolysing, 2-carboxy-2-oxoethyl-forming), EC 2.5.1.54, 4.1.2.15
   H2O + D-erythrose 4-phosphate(2-) + phosphoenolpyruvate <=> 7-phospho-2-dehydro-3-deoxy-D-arabino-heptonate + phosphate  (intracellular)
   Genes: SATW20_17270
   KEGG R01826

26. 2-Dehydro-3-deoxy-D-arabino-heptonate 7-phosphate phosphate-lyase (cyclyzing), EC 4.2.3.4, 4.6.1.3
   (-)-3-dehydroquinate + phosphate <=> 7-phospho-2-dehydro-3-deoxy-D-arabino-heptonate  (intracellular)
   Genes: SATW20_14640
   KEGG R03083

27. N-(5-Phospho-D-ribosyl)anthranilate:pyrophosphate phosphoribosyl-transferase, EC 2.4.2.18
   anthranilate + 5-phosphoribosyl diphosphate <=> diphosphate(3-) + N-(5-phosphonato-beta-D-ribosyl)anthranilate  (intracellular)
   Genes: SATW20_13690
   KEGG R01073

28. N-(5-Phospho-beta-D-ribosyl)anthranilate ketol-isomerase, EC 5.3.1.24
   N-(5-phosphonato-beta-D-ribosyl)anthranilate <=> 1-(2-carboxylatophenylamino)-1-deoxy-D-ribulose 5-phosphate(3-)  (intracellular)
   Genes: SATW20_13710
   KEGG R03509

29. 3-Dehydroquinate hydro-lyase, EC 4.2.1.10
   H2O + 3-Dehydroshikimate <=> (-)-3-dehydroquinate  (intracellular)
   Genes: SATW20_08780
   KEGG R03084

Genes: SATW20_13720, SATW20_13730, SATW20_07990, SATW20_28140, SATW20_17270, SATW20_14650, SATW20_13700, SATW20_13710, SATW20_13690, SATW20_13670, SATW20_13680, SATW20_16370, SATW20_19100, SATW20_13650, SATW20_14630, SATW20_15340, SATW20_15920, SATW20_08780, SATW20_14640